Aminosugar metabolism in Streptococcus mutans ST6
Subsystem of AGORA2 Streptococcus mutans ST6, a genome-scale metabolic model of Streptococcus mutans ST6, version 2.01. It holds 14 reactions and 15 genes.

- N-acetyl-D-glucosamine + ATP → N-acetyl-D-glucosamine 6-phosphate(2-) + ADP + H+ in the cytosol. N-Acetylglucosamine Kinase (EC 2.7.1.59), no gene assigned.
- N-acetyl-D-glucosamine 6-phosphate(2-) ⇌ N-Acetyl-D-glucosamine 1-phosphate in the cytosol. Phosphoacetylglucosamine Mutase (EC 5.4.2.3), encoded by SMU85_RS01200 or WP_002298595.1.
- N-Acetyl-D-glucosamine 1-phosphate + H+ + UTP → Diphosphate + UDP-N-acetyl-alpha-D-glucosamine(2-) in the cytosol. UDP-N-Acetylglucosamine Diphosphorylase (EC 2.7.7.23), encoded by 857117.3.792_5_4.peg.
- UDP-N-acetyl-alpha-D-glucosamine(2-) ⇌ UDP-N-acetyl-D-mannosamine in the cytosol. UDP-N-acetylglucosamine 2-epimerase (EC 5.1.3.14), encoded by WP_002297611.1 or SMU85_RS07860.
- UDP-N-acetyl-D-mannosamine + Undecaprenyl diphospho N-acetyl-glucosamine ⇌ N-Acetyl-beta-D-mannosaminyl-1,4-N-acetyl-D- glucosaminyldiphosphoundecaprenol + H+ + UDP in the cytosol. beta-1,4-N-acetylmannosaminyltransferase (EC 2.4.1.187), no gene assigned.
- H2O + UDP-N-acetyl-alpha-D-glucosamine(2-) ⇌ N-acetyl-D-mannosamine + H+ + UDP in the cytosol. UDP-N-acetyl-D-glucosamine 2-epimerase (Hydrolysis) (EC 3.2.1.183, 5.1.3.14, 5.1.3.7), encoded by WP_002297611.1 or SMU85_RS07860.
- N-acetyl-D-mannosamine + H2O + Phosphoenolpyruvate → N-acetylneuraminate + phosphate in the cytosol. N-acetylneuraminate synthase (EC 2.5.1.56, 4.1.3.19), encoded by WP_002298764.1.
- UDP-N-acetyl-alpha-D-glucosamine(2-) ⇌ UDP-N-acetyl-D-galactosamine(2-) in the cytosol. UDP-N-Acetylglucosamine 4-Epimerase (EC 5.1.3.7), encoded by SMU85_RS05910.
- Phosphoenolpyruvate + UDP-N-acetyl-alpha-D-glucosamine(2-) ⇌ phosphate + UDP-N-acetyl-3-O-(1-carboxyvinyl)-D-glucosamine in the cytosol. UDP-N-acetylglucosamine 1-carboxyvinyltransferase (EC 2.5.1.7), encoded by WP_002273074.1 or WP_002262980.1 or SMU85_RS08445 or SMU85_RS08230.
- N-acetyl-D-glucosamine 6-phosphate(2-) + H2O → Acetate + D-Glucosamine 6-phosphate in the cytosol. N-Acetylglucosamine-6-Phosphate Deacetylase (EC 3.5.1.25), encoded by WP_032537613.1 or SMU85_RS00595.
- D-Glucosamine 6-phosphate + H2O → D-Fructose 6-phosphate + Ammonium in the cytosol. Glucosamine-6-Phosphate Deaminase (EC 3.5.99.6), encoded by SMU85_RS07505.
- D-Fructose 6-phosphate + L-glutamine → D-Glucosamine 6-phosphate + L-glutamate in the cytosol. Glutamine-Fructose-6-Phosphate Transaminase (EC 2.6.1.16), encoded by 857117.3.453.peg.
- N-acetyl-D-mannosamine 6-phosphate(2-) + H2O + Phosphoenolpyruvate → N-Acetylneuraminate 9-phosphate + phosphate in the cytosol. N-Acetylneuraminate 9-Phosphate Pyruvate-Lyase (Pyruvate-Phosphorylating) (EC 2.5.1.57), encoded by WP_002298764.1.
- UDP-glucosamine ⇌ UDP-galactosamine in the cytosol. UDPglucosamine 4-epimerase, encoded by SMU85_RS05910.